One subsystem of Model Exported from COBRA Toolbox (hongzhonglu/yeast_GEM_multi_omics_analysis), a genome-scale metabolic model of Saccharomyces cerevisiae S288C: 5 reactions and 1 gene.

1. arabinose reductase
   H+ + L-arabinose + NADPH → L-arabinitol + NADP(+)  (cytoplasm)
   Genes: GRE3 [YHR104W]

2. L-arabinitol:NAD+ 4-oxidoreductase (L-xylulose-forming)
   L-arabinitol + NAD → H+ + NADH + L-xylulose  (cytoplasm)

3. Xylitol:NADP+ 4-oxidoreductase (L-xylulose-forming)
   H+ + NADPH + L-xylulose ⇌ NADP(+) + xylitol  (cytoplasm)

4. xylose reductase
   D-xylose + H+ + NADPH → NADP(+) + xylitol  (cytoplasm)
   Genes: GRE3 [YHR104W]

5. D-arabinitol:NAT 4-oxidoreductase
   NAD + D-arabinitol → D-xylulose + H+ + NADH  (cytoplasm)

Subsystem: Pentose and glucuronate interconversions